Phenylalanine, tyrosine and tryptophan biosynthesis in Gardnerella vaginalis ATCC 14018 = JCM 11026
Subsystem of 585528.19 (emmamglass/bacterialvaginosis_interactions), a genome-scale metabolic model of Gardnerella vaginalis ATCC 14018 = JCM 11026. It holds 14 reactions and 12 genes.
The model file names no subsystems; reactions are grouped by the subsystem or pathway that their identifiers have in BiGG, VMH, KEGG or MetaCyc, so a group may be only a fragment of its pathway.
Gene identifiers with a prefix, such as vbr:A6E01_16510, appear to be sequence matches in KEGG and can belong to other species.

1. L-Arogenate hydro-lyase (decarboxylating) (rxn19253_c), EC 4.2.1.51, 4.2.1.91
   Pretyrosine + H+ → L-Phenylalanine + H2O + CO2  (cytosol)
   Genes: vbr:A6E01_16510 or bbay:A4V04_08065 or gvg:HMPREF0421_21122

2. ATP:shikimate 3-phosphotransferase (rxn38710_c), EC 2.7.1.71
   Shikimate + ATP ⇌ 3-phosphoshikimate + ADP + H+  (cytosol)
   Genes: gvg:HMPREF0421_21086

3. 3-Phosphoshikimate 1-Carboxyvinyltransferase (rxn33166_c), EC 2.5.1.19
   Phosphoenolpyruvate + 3-phosphoshikimate → Phosphate + 5-O--1-Carboxyvinyl-3-phosphoshikimate  (cytosol)
   Genes: gvg:HMPREF0421_20573

4. Chorismate Synthase (rxn32460_c), EC 4.2.3.5
   5-O--1-Carboxyvinyl-3-phosphoshikimate → Phosphate + Chorismate  (cytosol)
   Genes: gvg:HMPREF0421_21087

5. Chorismate Mutase (rxn33299_c), EC 5.4.99.5
   Chorismate → Prephenate  (cytosol)
   Genes: gvg:HMPREF0421_20057 or gvg:HMPREF0421_21122

6. Prephenate Dehydratase (rxn33346_c), EC 4.2.1.51, 4.2.1.91
   H+ + Prephenate → H2O + CO2 + Phenylpyruvate  (cytosol)
   Genes: vbr:A6E01_16510 or bbay:A4V04_08065 or gvg:HMPREF0421_21122

7. Prephenate Dehydrogenase (rxn33078_c), EC 1.3.1.12
   NAD + Prephenate → NADH + CO2 + p-hydroxyphenylpyruvate  (cytosol)
   Genes: gvg:HMPREF0421_21121

8. Dahpsyn-Rxn.N (rxn38069_c), EC 2.5.1.54, 4.1.2.15
   H2O + Phosphoenolpyruvate + D-Erythrose4-phosphate → Phosphate + DAHP  (cytosol)
   Genes: gvg:HMPREF0421_20347

9. 3-Dehydroquinate-Synthase-Rxn.D (rxn32559_c), EC 4.2.3.4
   DAHP → 5-Dehydroquinate + Phosphate  (cytosol)
   Genes: gvg:HMPREF0421_21086

10. 3-DEHYDROQUINATE-DEHYDRATASE-RXN (rxn30580_c), EC 4.2.1.10
   5-Dehydroquinate ⇌ H2O + 3-Dehydroshikimate  (cytosol)
   Genes: gvg:HMPREF0421_21085

11. Shikimate 5-Dehydrogenase (rxn27110_c), EC 1.1.1.25, 1.1.1.282
   NADP + Shikimate ⇌ 3-Dehydroshikimate + NADPH + H+  (cytosol)
   Genes: gvg:HMPREF0421_20764

12. ANPRT (rxn38274_c), EC 2.4.2.18
   Anthranilate + PRPP → N-5-phosphoribosyl-anthranilate + PPi + H+  (cytosol)
   Genes: daa:AKL17_1428

13. N-(5-Phospho-beta-D-ribosyl)anthranilate ketol-isomerase (rxn02508_c), EC 5.3.1.24
   N-5-phosphoribosyl-anthranilate ⇌ 1-(2-carboxyphenylamino)-1-deoxyribulose 5-phosphate  (cytosol)

14. 1-(2-Carboxyphenylamino)-1-Deoxy-D-Ribulose-5-Phosphate Carboxy-Lyase(Cyclizing) (rxn02507_c), EC 4.1.1.48
   1-(2-carboxyphenylamino)-1-deoxyribulose 5-phosphate + H+ → H2O + CO2 + Indoleglycerol phosphate  (cytosol)

Genes: gvg:HMPREF0421_20057, gvg:HMPREF0421_21122, vbr:A6E01_16510, bbay:A4V04_08065, gvg:HMPREF0421_21086, gvg:HMPREF0421_21121, gvg:HMPREF0421_20347, daa:AKL17_1428, gvg:HMPREF0421_20764, gvg:HMPREF0421_21087, gvg:HMPREF0421_21085, gvg:HMPREF0421_20573